1019.4 (emmamglass/ProbioticsAndWomensHealth): Arginine and proline metabolism
Organism: Capnocytophaga sputigena
12 reactions and 17 genes.
The model file names no subsystems; reactions are grouped by the subsystem or pathway that their identifiers have in BiGG, VMH, KEGG or MetaCyc, so a group may be only a fragment of its pathway.
Gene identifiers with a prefix, such as capn:CBG49_13890, appear to be sequence matches in KEGG and can belong to other species.

reaction | equation | compartment | EC | gene rule | PMID
rxn30089_c: 2-N-acetyl-L-ornithine:2-oxoglutarate 5-aminotransferase | 2-Oxoglutarate + N-Acetylornithine <-> 2-Acetamido-5-oxopentanoate + L-Glutamate | cytosol | 2.6.1.11 | capn:CBG49_13890 | -
rxn32253_c: L-erythro-4-Hydroxyglutamate:2-oxoglutarate aminotransferase | (2S,4R)-2-amino-4-hydroxypentanedioate + 2-Oxoglutarate <-> (2R)-2-hydroxy-4-oxopentanedioate + L-Glutamate | cytosol | 2.6.1.1, 2.6.1.23 | cspu:CGC55_13320 or cspu:CGC55_01430 | -
rxn33315_c: L-Ornithine:2-oxo-acid aminotransferase | Ornithine + 2-Oxoglutarate <-> L-Glutamate5-semialdehyde + L-Glutamate | cytosol | 2.6.1.13 | cspu:CGC55_12815 | -
rxn33820_c: L-Glutamate 5-semialdehyde:NAD+ oxidoreductase | H2O + NAD + L-Glutamate5-semialdehyde <-> NADH + L-Glutamate + 2 H+ | cytosol | 1.2.1.88, 1.5.1.12 | cspu:CGC55_03960 or theu:HPC62_07530 | -
rxn00933_c: Proline Racemase | L-Proline -> D-Proline | cytosol | 5.1.1.4 | hdi:HDIA_0807 | -
rxn03424_c: L-erythro-4-Hydroxyglutamate:NAD+ oxidoreductase | 4-Hydroxy-L-glutamate + NADH + 2 H+ <-> L-4-Hydroxyglutamatesemialdehyde + H2O + NAD | cytosol | 1.5.1.12, 1.5.99.8 | cspu:CGC55_03960 or theu:HPC62_07530 | -
rxn33448_c: ARGININE-DEIMINASE-RXN | L-Arginine + H2O -> Citrulline + NH3 | cytosol | 3.5.3.6 | pgt:PGTDC60_0506 | -
rxn00002_c: Urea-1-carboxylate amidohydrolase | Allophanate + H2O + 3 H+ -> 2 CO2 + 2 NH3 | cytosol | 3.5.1.54 | ndp:E2C04_14660 | -
rxn38142_c: 4-Guanidinobutanamide amidohydrolase | 4-Guanidinobutanamide + H2O -> 4-Guanidinobutanoate + NH3 | cytosol | 3.5.1.4 | lagg:B0E33_10030 or vei:Veis_0353 | -
rxn35371_c: ARGDC | L-Arginine + H+ <-> CO2 + Agmatine | cytosol | 4.1.1.19 | cspu:CGC55_01835 | -
rxn33452_c: Agmatinase | Agmatine + H2O -> Urea + Putrescine | cytosol | 3.5.3.11 | cspu:CGC55_01445 | -
rxn00855_c: Acetyl-Coa:Putrescine N-Acetyltransferase | Acetyl-CoA + Putrescine -> N-Acetylputrescine + CoA + H+ | cytosol | 2.3.1.57 | fno:Fnod_1206 or bcu:BCAH820_C0002 or psyh:D0S48_18115 or cspu:CGC55_13270 | -